A KEGG organism pathway
Organism: Phalaenopsis equestris (Eukaryotes > Plants > Monocots > Orchid family) (part 11 of 12)
Derived from the reference map by orthology, which does not show that the pathway is active here.

[Further reactions]
- 1,2-Diacyl-3-beta-D-galactosyl-sn-glycerol <=> 1,2-Diacyl-3-O-[beta-D-galactosyl-(1->6)-beta-D-galactosyl]-sn-glycerol. 2 1,2-Diacyl-3-beta-D-galactosyl-sn-glycerol <=> 1,2-Diacyl-3-O-[beta-D-galactosyl-(1->6)-beta-D-galactosyl]-sn-glycerol + 1,2-Diacyl-sn-glycerol (R04472, EC 2.4.1.184). Catalysed by galactolipid galactosyltransferase: 110017810.
- delta-Carotene <=> epsilon-Carotene (R07840, EC 5.5.1.18). Catalysed by lycopene epsilon-cyclase: 110030128.
- 3-(Methylthio)propanoate <=> 1,2-Dihydroxy-5-(methylthio)pent-1-en-3-one. 1,2-Dihydroxy-5-(methylthio)pent-1-en-3-one + Oxygen <=> 3-(Methylthio)propanoate + Formate + CO (R07363, EC 1.13.11.53). Catalysed by 1,2-dihydroxy-3-keto-5-methylthiopentene dioxygenase: 110018363, 110028526.
- Phytic acid <=> 1-Diphosinositol pentakisphosphate. ATP + Phytic acid <=> ADP + 1-Diphosinositol pentakisphosphate (R05799, EC 2.7.4.24). Catalysed by inositol-hexakisphosphate/diphosphoinositol-pentakisphosphate 1-kinase: 110019613.
- 5-PP-InsP5 <=> 1D-myo-Inositol 1,5-bis(diphosphate) 2,3,4,6-tetrakisphosphate. ATP + 5-PP-InsP5 <=> ADP + 1D-myo-Inositol 1,5-bis(diphosphate) 2,3,4,6-tetrakisphosphate (R08964, EC 2.7.4.24). Catalysed by inositol-hexakisphosphate/diphosphoinositol-pentakisphosphate 1-kinase: 110019613.
- Pelargonidin <=> Pelargonidin 3-O-glucoside + UDP. Pelargonidin + UDP-glucose <=> Pelargonidin 3-O-glucoside + UDP (R06534, EC 2.4.1.115). Catalysed by anthocyanidin 3-O-glucosyltransferase: 110031211.
- Lactosylceramide <=> Globotriaosylceramide. H2O + Globotriaosylceramide <=> D-Galactose + Lactosylceramide (R05961, EC 3.2.1.22). Catalysed by alpha-galactosidase: 110017818, 110021241, 110021966.
- Globotriaosylceramide <=> Globoside. H2O + Globoside <=> N-Acetyl-D-galactosamine + Globotriaosylceramide (R05963, EC 3.2.1.52). Catalysed by hexosaminidase: 110020592, 110020744, 110025837, 110026156.
- GM2 <=> GM1. GM1 + H2O <=> GM2 + D-Galactose (R06010, EC 3.2.1.23). Catalysed by beta-galactosidase: 110025203.
- GM3 <=> GM2. GM2 + H2O <=> GM3 + N-Acetyl-D-galactosamine (R06004, EC 3.2.1.52). Catalysed by hexosaminidase: 110020592, 110020744, 110025837, 110026156.
- Pectate <=> D-Galacturonate. Pectate + H2O <=> D-Galacturonate + Pectate (R01982, EC 3.2.1.15, 3.2.1.67). Catalysed by polygalacturonase: 110018369, 110020880, 110022155, 110024411, 110025876, 110027454, 110028440, 110028819, 110029251, 110036028, 110037169, 110037203; galacturan 1,4-alpha-galacturonidase: 110018611, 110023987, 110028130, 110039290.
- Pectate <=> 4-(4-Deoxy-alpha-D-gluc-4-enuronosyl)-D-galacturonate. Pectate <=> 4-(4-Deoxy-alpha-D-gluc-4-enuronosyl)-D-galacturonate + Pectate (R02361, EC 4.2.2.2). Catalysed by pectate lyase: 110018751, 110018796, 110019265, 110021928, 110023991, 110026428, 110030481, 110031868, 110034645, 110037932, 110038239.
- Phosphatidylethanolamine <=> Phosphatidate. Phosphatidylethanolamine + H2O <=> Ethanolamine + Phosphatidate (R02051, EC 3.1.4.4). Catalysed by phospholipase D1/2: 110019155, 110019210, 110024586, 110027456, 110028147, 110028388; phospholipase D3/4: 110025205.
- Phosphatidylethanolamine <=> Phosphatidylserine. Phosphatidylethanolamine + L-Serine <=> Phosphatidylserine + Ethanolamine (R07376, EC 2.7.8.29). Catalysed by phosphatidylserine synthase 2: 110033016, 110036199, 110039580.
- CDP-diacylglycerol <=> Phosphatidylglycerophosphate. CDP-diacylglycerol + sn-Glycerol 3-phosphate <=> CMP + Phosphatidylglycerophosphate (R01801, EC 2.7.8.5). Catalysed by CDP-diacylglycerol---glycerol-3-phosphate 3-phosphatidyltransferase: 110018669.
- Phosphatidylglycerophosphate <=> Phosphatidylglycerol. Phosphatidylglycerophosphate + H2O <=> Phosphatidylglycerol + Orthophosphate (R02029, EC 3.1.3.27). Catalysed by phosphatidylglycerophosphatase: 110030780.
- CDP-diacylglycerol + Phosphatidylglycerol <=> Cardiolipin. Phosphatidylglycerol + CDP-diacylglycerol <=> Cardiolipin + CMP (R02030, EC 2.7.8.41). Catalysed by cardiolipin synthase (CMP-forming): 110022717.
- D-Glucose 6-phosphate <=> D-Glucose. ATP + D-Glucose <=> ADP + D-Glucose 6-phosphate (R00299, EC 2.7.1.1). Catalysed by hexokinase: 110018343, 110021152, 110034018.
- D-Glucose 6-phosphate <=> D-Fructose 6-phosphate (R00771, EC 5.3.1.9). Catalysed by glucose-6-phosphate isomerase: 110031398, 110037020.
- D-Glucose 6-phosphate <=> 1D-myo-Inositol 3-phosphate (R07324, EC 5.5.1.4). Catalysed by myo-inositol-1-phosphate synthase: 110022692.
- Lactosylceramide <=> Glucosylceramide. Lactosylceramide + H2O <=> Glucosylceramide + D-Galactose (R03355, EC 3.2.1.23). Catalysed by beta-galactosidase: 110023894; beta-galactosidase: 110025203.
- Lactosylceramide sulfate <=> Gangliotriaosylceramide-II3 sulfate. Gangliotriaosylceramide-II3 sulfate + H2O <=> Lactosylceramide sulfate + N-Acetyl-D-galactosamine (R12963, EC 3.2.1.52). Catalysed by hexosaminidase: 110020592, 110020744, 110025837, 110026156.
- Glutathione <=> Cys-Gly. Glutathione + H2O <=> Cys-Gly + L-Glutamate (R00494, EC 3.4.19.13). Catalysed by gamma-glutamyltranspeptidase / glutathione hydrolase / leukotriene-C4 hydrolase: 110018376, 110026700.
- Cys-Gly <=> Glycine + L-Cysteine. Cys-Gly + H2O <=> L-Cysteine + Glycine (R00899, EC 3.4.11.1, 3.4.11.2). Catalysed by leucyl aminopeptidase: 110019366, 110029172; aminopeptidase N: 110025092.
- Glutathione <=> (5-L-Glutamyl)-L-amino acid. Glutathione + L-Amino acid <=> Cys-Gly + (5-L-Glutamyl)-L-amino acid (R01262, EC 2.3.2.2). Catalysed by gamma-glutamyltranspeptidase / glutathione hydrolase / leukotriene-C4 hydrolase: 110018376, 110026700.
- (5-L-Glutamyl)-L-amino acid <=> 5-Oxoproline. (5-L-Glutamyl)-L-amino acid <=> 5-Oxoproline + L-Amino acid (R03749, EC 4.3.2.9). Catalysed by gamma-glutamylcyclotransferase, plant: 110023085, 110023425, 110024594, 110027757, 110039043.
- Glutathione <=> R-S-Glutathione. RX + Glutathione <=> Halide + R-S-Glutathione (R03522, EC 2.5.1.18). Catalysed by glutathione S-transferase: 110020112, 110020435, 110023009, 110023024, 110023025, 110023026, 110023027, 110023157, 110023848, 110025377, 110025820, 110026430, 110028345, 110028872, 110028882, 110034401, 110034648, 110035233, 110035825, 110037069, 110037406, 110038862, 110039163, 110039167, 110039169, 110039277; glutathione dehydrogenase/transferase: 110024161, 110027478.
- R-S-Glutathione <=> R-S-Cysteinylglycine. R-S-Glutathione + H2O <=> R-S-Cysteinylglycine + L-Glutamate (R03916, EC 2.3.2.2). Catalysed by gamma-glutamyltranspeptidase / glutathione hydrolase / leukotriene-C4 hydrolase: 110018376, 110026700.
- R-S-Cysteinylglycine <=> S-Substituted L-cysteine. R-S-Cysteinylglycine + H2O <=> S-Substituted L-cysteine + Glycine (R04951, EC 3.4.11.1, 3.4.11.2). Catalysed by leucyl aminopeptidase: 110019366, 110029172; aminopeptidase N: 110025092.
- Glutathione disulfide <=> Glutathione. 2 Glutathione + NADP+ <=> Glutathione disulfide + NADPH + H+ (R00115, EC 1.8.1.7). Catalysed by glutathione reductase (NADPH): 110027635, 110028545.
- Glutathione disulfide <=> Glutathione. Hydrogen peroxide + 2 Glutathione <=> Glutathione disulfide + 2 H2O (R00274, EC 1.11.1.9). Catalysed by glutathione peroxidase: 110024861, 110027524, 110027619, 110029030, 110036796.
- Dolichyl diphosphate <=> Dolichyl phosphate. Dolichyl diphosphate + H2O <=> Dolichyl phosphate + Orthophosphate (R01004, EC 3.6.1.43). Catalysed by dolichyldiphosphatase: 110023270.
- Peptide <=> L-Proline. Peptide + H2O <=> L-Proline + Peptide (R00135, EC 3.4.11.5). Catalysed by proline iminopeptidase: 110024045.
- P1,P3-Bis(5'-adenosyl) triphosphate <=> ADP. P1,P3-Bis(5'-adenosyl) triphosphate + H2O <=> ADP + AMP (R00187, EC 3.6.1.29). Catalysed by bis(5'-adenosyl)-triphosphatase: 110027311.
- L-Asparagine <=> L-Aspartate. L-Asparagine + H2O <=> L-Aspartate + Ammonia (R00485, EC 3.5.1.1). Catalysed by L-asparaginase / beta-aspartyl-peptidase: 110026252, 110028808, 110035081, 110037943, 110038854.
- Formamide <=> Ammonia. Formamide + H2O <=> Formate + Ammonia (R00524, EC 3.5.1.49). Catalysed by formamidase: 110024423, 110024424.
- L-Asparagine <=> L-Aspartate. ATP + L-Aspartate + L-Glutamine + H2O <=> AMP + Diphosphate + L-Asparagine + L-Glutamate (R00578, EC 6.3.5.4). Catalysed by asparagine synthase (glutamine-hydrolysing): 110024168, 110028536, 110038024.
- ITP <=> IDP. ITP + H2O <=> IDP + Orthophosphate (R00719, EC 3.6.1.5). Catalysed by apyrase: 110019482, 110028934, 110032940; apyrase: 110025448.
- IDP <=> IMP. IDP + H2O <=> IMP + Orthophosphate (R00961, EC 3.6.1.5). Catalysed by apyrase: 110019482, 110028934, 110032940; apyrase: 110025448.
- ITP <=> IMP. ITP + H2O <=> IMP + Diphosphate (R00720, EC 3.6.1.66). Catalysed by XTP/dITP diphosphohydrolase: 110036787.
- ITP <=> IDP. ATP + IDP <=> ADP + ITP (R00722, EC 2.7.4.6). Catalysed by nucleoside-diphosphate kinase: 110018717, 110018718, 110027089, 110028620, 110030581, 110030802, 110038672, 110038673, 110038674.
- Ethanol <=> Acetaldehyde. Ethanol + NADP+ <=> Acetaldehyde + NADPH + H+ (R00746, EC 1.1.1.2). Catalysed by alcohol dehydrogenase (NADP+): 110018228, 110029298, 110030371, 110030372.
- Ethanol <=> Acetaldehyde. Ethanol + NAD+ <=> Acetaldehyde + NADH + H+ (R00754, EC 1.1.1.1). Catalysed by S-(hydroxymethyl)glutathione dehydrogenase / alcohol dehydrogenase: 110023748, 110026025, 110036956; alcohol dehydrogenase class-P: 110019013, 110021903, 110030037, 110030294, 110032641, 110036187, 110037887.
- 2-(alpha-Hydroxyethyl)thiamine diphosphate <=> Acetaldehyde. Acetaldehyde + Thiamin diphosphate <=> 2-(alpha-Hydroxyethyl)thiamine diphosphate (R00755, EC 4.1.1.1). Catalysed by pyruvate decarboxylase: 110023280, 110029946.
- Sucrose 6'-phosphate <=> UDP-glucose. UDP-glucose + D-Fructose 6-phosphate <=> UDP + Sucrose 6'-phosphate (R00766, EC 2.4.1.14). Catalysed by sucrose-phosphate synthase: 110024800, 110031244.
- D-Sorbitol <=> D-Fructose. D-Sorbitol + NAD+ <=> D-Fructose + NADH + H+ (R00875, EC 1.1.1.14). Catalysed by L-iditol 2-dehydrogenase: 110018795, 110030485, 110039238.
- Dolichyl phosphate D-mannose <=> GDP-mannose + Dolichyl phosphate. GDP-mannose + Dolichyl phosphate <=> GDP + Dolichyl phosphate D-mannose (R01009, EC 2.4.1.83). Catalysed by dolichol-phosphate mannosyltransferase: 110028185, 110028190; dolichol phosphate-mannose biosynthesis regulatory protein: 110035699; dolichol-phosphate mannosyltransferase subunit 3: 110032659.
- D-Ribose <=> D-Ribose 5-phosphate. ATP + D-Ribose <=> ADP + D-Ribose 5-phosphate (R01051, EC 2.7.1.15). Catalysed by ribokinase: 110020539, 110038156.
- ADP-ribose <=> D-Ribose 5-phosphate. ADP-ribose + H2O <=> AMP + D-Ribose 5-phosphate (R01054, EC 3.6.1.13, 3.6.1.53). Catalysed by manganese-dependent ADP-ribose/CDP-alcohol diphosphatase: 110018884, 110024473; ADP-ribose/FAD diphosphatase: 110021215, 110036702.
- L-Asparagine <=> 3-Cyano-L-alanine. L-Asparagine <=> 3-Cyano-L-alanine + H2O (R01267, EC 3.5.5.4, 4.2.1.65). Catalysed by beta-cyano-L-alanine hydratase/nitrilase: 110023533.
- Nicotinamide-beta-riboside <=> Nicotinamide. Nicotinamide-beta-riboside + H2O <=> Nicotinamide + D-Ribose (R01273, EC 3.2.2.3). Catalysed by uridine nucleosidase: 110032866, 110033184.
- 2-Oxosuccinamate <=> Oxaloacetate. 2-Oxosuccinamate + H2O <=> Oxaloacetate + Ammonia (R00348, EC 3.5.1.3). Catalysed by omega-amidase: 110027383.
- Acyl-[acyl-carrier protein] <=> trans-2,3-Dehydroacyl-[acyl-carrier protein]. Acyl-[acyl-carrier protein] + NADP+ <=> trans-2,3-Dehydroacyl-[acyl-carrier protein] + NADPH + H+ (R01404, EC 1.3.1.10, 1.3.1.-). Catalysed by enoyl-[acyl-carrier protein] reductase I: 110023773; mitochondrial enoyl-[acyl-carrier protein] reductase / trans-2-enoyl-CoA reductase: 110024234.
- 1,4-beta-D-Xylan <=> D-Xylose. D-Xylose + 1,4-beta-D-Xylan <=> 1,4-beta-D-Xylan + H2O (R01433, EC 3.2.1.37). Catalysed by xylan 1,4-beta-xylosidase: 110021376.
- D-Xylose <=> D-Xylulose (R01432, EC 5.3.1.5). Catalysed by xylose isomerase: 110039607.
- alpha-D-Xylose 1-phosphate <=> UDP-D-xylose. UTP + alpha-D-Xylose 1-phosphate <=> Diphosphate + UDP-D-xylose (R01471, EC 2.7.7.64). Catalysed by UDP-sugar pyrophosphorylase: 110033390.
- Deoxycytidine <=> dCMP. dCMP + H2O <=> Deoxycytidine + Orthophosphate (R01664, EC 3.1.3.5, 3.1.3.89). Catalysed by 5'/3'-nucleotidase: 110023382, 110028737; 5'-deoxynucleotidase: 110026620, 110033952.
- Butanoic acid <=> Butanoyl-CoA. ATP + Butanoic acid + CoA <=> AMP + Diphosphate + Butanoyl-CoA (R01176, EC 6.2.1.2). Catalysed by acetate/butyrate---CoA ligase: 110030858.
- Pyridoxal <=> Pyridoxine. Pyridoxine + NADP+ <=> Pyridoxal + NADPH + H+ (R01708, EC 1.1.1.65). Catalysed by pyridoxine 4-dehydrogenase: 110036959.
- Pyridoxal <=> Pyridoxamine. Pyridoxamine + H2O + Oxygen <=> Pyridoxal + Ammonia + Hydrogen peroxide (R01710, EC 1.4.3.5). Catalysed by pyridoxamine 5'-phosphate oxidase: 110028239.
- Pyridoxal <=> Pyridoxine. Pyridoxine + Oxygen <=> Pyridoxal + Hydrogen peroxide (R01711, EC 1.4.3.5). Catalysed by pyridoxamine 5'-phosphate oxidase: 110028239.
- (R)-S-Lactoylglutathione <=> (R)-Lactate. (R)-S-Lactoylglutathione + H2O <=> Glutathione + (R)-Lactate (R01736, EC 3.1.2.6). Catalysed by hydroxyacylglutathione hydrolase: 110030229, 110037551, 110037590.
- ADP-ribose <=> alpha-D-Ribose 1-phosphate. ADP-ribose + H2O <=> alpha-D-Ribose 1-phosphate + AMP (R01885, EC 3.6.1.21). Catalysed by ADP-sugar diphosphatase: 110037556.
- D-Glucosamine <=> D-Glucosamine 6-phosphate. ATP + D-Glucosamine <=> ADP + D-Glucosamine 6-phosphate (R01961, EC 2.7.1.1). Catalysed by hexokinase: 110018343, 110021152, 110034018.
- O-Acetyl-L-homoserine <=> L-Homocysteine. O-Acetyl-L-homoserine + Thiosulfate + Thioredoxin + H+ <=> L-Homocysteine + Sulfite + Thioredoxin disulfide + Acetate (R02026). Catalysed by cystathionine gamma-synthase: 110039508.
- Imidazole-4-acetaldehyde <=> Imidazole-4-acetate. Imidazole-4-acetaldehyde + NAD+ + H2O <=> Imidazole-4-acetate + NADH + H+ (R04065, EC 1.2.1.3). Catalysed by aldehyde dehydrogenase (NAD+): 110018174, 110030263, 110033053, 110033057, 110033634, 110038308; aldehyde dehydrogenase family 7 member A1: 110026035.
- 5alpha-Pregnane-3,20-dione <=> Progesterone. 5alpha-Pregnane-3,20-dione + NADP+ <=> Progesterone + NADPH + H+ (R02208, EC 1.3.1.22). Catalysed by 3-oxo-5-alpha-steroid 4-dehydrogenase 3 / polyprenol reductase: 110019516.
- Arachidonate <=> Phosphatidylcholine. Phosphatidylcholine + H2O <=> 1-Acyl-sn-glycero-3-phosphocholine + Arachidonate (R01317, EC 3.1.1.4). Catalysed by secretory phospholipase A2: 110027503; TAG lipase / steryl ester hydrolase / phospholipase A2 / LPA acyltransferase: 110021682, 110028397.
- Nicotinamide-beta-riboside <=> Nicotinamide D-ribonucleotide. Nicotinamide D-ribonucleotide + H2O <=> Nicotinamide-beta-riboside + Orthophosphate (R02323, EC 3.1.3.5). Catalysed by 5'/3'-nucleotidase: 110023382, 110028737.
- Nicotinamide D-ribonucleotide <=> NAD+. NAD+ + H2O <=> AMP + Nicotinamide D-ribonucleotide (R00103, EC 3.6.1.22, 3.6.1.9). Catalysed by ectonucleotide pyrophosphatase/phosphodiesterase family member 1/3: 110026812; NAD+ diphosphatase: 110033131.
- Nicotinamide D-ribonucleotide <=> NAD+. ATP + Nicotinamide D-ribonucleotide <=> Diphosphate + NAD+ (R00137, EC 2.7.7.1, 2.7.7.18). Catalysed by nicotinamide mononucleotide adenylyltransferase: 110033858.
- Deoxycytidine <=> Deoxyuridine. Deoxycytidine + H2O <=> Deoxyuridine + Ammonia (R02485, EC 3.5.4.5). Catalysed by cytidine deaminase: 110032510.
- Deoxyuridine <=> dUMP. ATP + Deoxyuridine <=> ADP + dUMP (R02099, EC 2.7.1.21). Catalysed by thymidine kinase: 110034118.
- Deoxyuridine <=> dUMP. dUMP + H2O <=> Deoxyuridine + Orthophosphate (R02102, EC 3.1.3.5, 3.1.3.89). Catalysed by 5'/3'-nucleotidase: 110023382, 110028737; 5'-deoxynucleotidase: 110026620, 110033952.
- Cinnamaldehyde <=> Cinnamoyl-CoA. Cinnamaldehyde + CoA + NADP+ <=> Cinnamoyl-CoA + NADPH + H+ (R02506, EC 1.2.1.44). Catalysed by cinnamoyl-CoA reductase: 110024447, 110032846.
- Cinnamoyl-CoA <=> trans-Cinnamate. ATP + trans-Cinnamate + CoA <=> AMP + Diphosphate + Cinnamoyl-CoA (R02255, EC 6.2.1.12). Catalysed by 4-coumarate--CoA ligase: 110018262, 110020293, 110022678, 110026381, 110030661, 110035223, 110035411, 110038424.
- (R)-S-Lactoylglutathione <=> Methylglyoxal. (R)-S-Lactoylglutathione <=> Glutathione + Methylglyoxal (R02530, EC 4.4.1.5). Catalysed by lactoylglutathione lyase: 110018073, 110019073, 110034073.
- Prostaglandin F2alpha <=> Prostaglandin E2. Prostaglandin F2alpha + NADP+ <=> Prostaglandin E2 + NADPH + H+ (R02581, EC 1.1.1.184, 1.1.1.189). Catalysed by carbonyl reductase 1: 110028663, 110035110, 110037942.
- Prostaglandin E2 <=> Prostaglandin H2. Prostaglandin H2 <=> Prostaglandin E2 (R02265, EC 5.3.99.3). Catalysed by microsomal prostaglandin-E synthase 2: 110019487, 110020581.
- N-Trimethyl-2-aminoethylphosphonate <=> CMP-N-trimethyl-2-aminoethylphosphonate. CTP + N-Trimethyl-2-aminoethylphosphonate <=> Diphosphate + CMP-N-trimethyl-2-aminoethylphosphonate (R02590, EC 2.7.7.15). Catalysed by choline-phosphate cytidylyltransferase: 110022241, 110023942, 110036185.
- beta-D-Fructose 2,6-bisphosphate <=> beta-D-Fructose 6-phosphate. beta-D-Fructose 2,6-bisphosphate + H2O <=> beta-D-Fructose 6-phosphate + Orthophosphate (R02731, EC 3.1.3.46). Catalysed by 6-phosphofructo-2-kinase / fructose-2,6-biphosphatase 3: 110028324.
- beta-D-Fructose 6-phosphate <=> alpha-D-Glucose 6-phosphate. alpha-D-Glucose 6-phosphate <=> beta-D-Fructose 6-phosphate (R02740, EC 5.3.1.9). Catalysed by glucose-6-phosphate isomerase: 110031398, 110037020.
- 2-Deoxy-D-ribose 5-phosphate <=> Deoxyribose. 2-Deoxy-D-ribose 5-phosphate + ADP <=> Deoxyribose + ATP (R02750, EC 2.7.1.15). Catalysed by ribokinase: 110020539, 110038156.
- 3-Oxoacyl-[acyl-carrier protein] <=> (3R)-3-Hydroxyacyl-[acyl-carrier protein]. (3R)-3-Hydroxyacyl-[acyl-carrier protein] + NADP+ <=> 3-Oxoacyl-[acyl-carrier protein] + NADPH + H+ (R02767, EC 1.1.1.100). Catalysed by 3-oxoacyl-[acyl-carrier protein] reductase: 110018778, 110022631, 110025796, 110030513, 110030517.
- (3R)-3-Hydroxyacyl-[acyl-carrier protein] <=> trans-2,3-Dehydroacyl-[acyl-carrier protein]. (3R)-3-Hydroxyacyl-[acyl-carrier protein] <=> trans-2,3-Dehydroacyl-[acyl-carrier protein] + H2O (R10208, EC 4.2.1.59). Catalysed by 3-hydroxyacyl-[acyl-carrier-protein] dehydratase: 110019980.
- UDPMurNAc(oyl-L-Ala-D-gamma-Glu-L-Lys-D-Ala-D-Ala) <=> MurAc(oyl-L-Ala-D-gamma-Glu-L-Lys-D-Ala-D-Ala)-diphospho-undecaprenol. UDPMurNAc(oyl-L-Ala-D-gamma-Glu-L-Lys-D-Ala-D-Ala) + di-trans,poly-cis-Undecaprenyl phosphate <=> UMP + MurAc(oyl-L-Ala-D-gamma-Glu-L-Lys-D-Ala-D-Ala)-diphospho-undecaprenol (R05629, EC 2.7.8.13). Catalysed by phospho-N-acetylmuramoyl-pentapeptide-transferase: 110022325, 110036847.
- MurAc(oyl-L-Ala-D-gamma-Glu-L-Lys-D-Ala-D-Ala)-diphospho-undecaprenol <=> Undecaprenyl-diphospho-N-acetylmuramoyl-(N-acetylglucosamine)-L-alanyl-gamma-D-glutamyl-L-lysyl-D-alanyl-D-alanine. MurAc(oyl-L-Ala-D-gamma-Glu-L-Lys-D-Ala-D-Ala)-diphospho-undecaprenol + UDP-N-acetyl-alpha-D-glucosamine <=> Undecaprenyl-diphospho-N-acetylmuramoyl-(N-acetylglucosamine)-L-alanyl-gamma-D-glutamyl-L-lysyl-D-alanyl-D-alanine + UDP (R05662, EC 2.4.1.227). Catalysed by UDP-N-acetylglucosamine--N-acetylmuramyl-(pentapeptide) pyrophosphoryl-undecaprenol N-acetylglucosamine transferase: 110019486, 110032628.
- XTP <=> Xanthosine 5'-phosphate. XTP + H2O <=> Xanthosine 5'-phosphate + Diphosphate (R02720, EC 3.6.1.66). Catalysed by XTP/dITP diphosphohydrolase: 110036787.
- Tropine <=> Tropinone. Tropine + NADP+ <=> Tropinone + NADPH + H+ (R02832, EC 1.1.1.206). Catalysed by tropinone reductase I: 110018490, 110028074, 110031342, 110031343, 110031366, 110031373, 110031389.
- Pantetheine <=> Pantetheine 4'-phosphate. ATP + Pantetheine <=> ADP + Pantetheine 4'-phosphate (R02971, EC 2.7.1.33). Catalysed by type II pantothenate kinase: 110022550.
- Leukotriene B4 <=> Leukotriene A4. Leukotriene A4 + H2O <=> Leukotriene B4 (R03057, EC 3.3.2.6). Catalysed by leukotriene-A4 hydrolase: 110024171.
- 3-Mercaptolactate <=> Mercaptopyruvate. 3-Mercaptolactate + NAD+ <=> Mercaptopyruvate + NADH + H+ (R03104, EC 1.1.1.27). Catalysed by L-lactate dehydrogenase: 110036944.
- Kaempferol <=> Dihydrokaempferol. Dihydrokaempferol + 2-Oxoglutarate + Oxygen <=> Kaempferol + Succinate + CO2 + H2O (R03126, EC 1.14.20.6). Catalysed by flavonol synthase: 110019794.
- O-Acetyl-L-homoserine <=> L-Cystathionine. O-Acetyl-L-homoserine + L-Cysteine <=> L-Cystathionine + Acetate (R03217, EC 2.5.1.48). Catalysed by cystathionine gamma-synthase: 110039508.
- 4-Trimethylammoniobutanal <=> 4-Trimethylammoniobutanoate. 4-Trimethylammoniobutanal + NAD+ + H2O <=> 4-Trimethylammoniobutanoate + NADH + H+ (R03283, EC 1.2.1.3). Catalysed by aldehyde dehydrogenase (NAD+): 110018174, 110030263, 110033053, 110033057, 110033634, 110038308; aldehyde dehydrogenase family 7 member A1: 110026035.
- 1D-myo-Inositol 3,4,5,6-tetrakisphosphate <=> 1D-myo-Inositol 1,3,4,5,6-pentakisphosphate. ATP + 1D-myo-Inositol 3,4,5,6-tetrakisphosphate <=> ADP + 1D-myo-Inositol 1,3,4,5,6-pentakisphosphate (R03479, EC 2.7.1.134). Catalysed by inositol-1,3,4-trisphosphate 5/6-kinase / inositol-tetrakisphosphate 1-kinase: 110020760, 110024926, 110031979.
- 2-Hydroxyglutarate <=> 2-Oxoglutarate. 2-Hydroxyglutarate + FAD <=> 2-Oxoglutarate + FADH2 (R03534, EC 1.1.99.2). Catalysed by 2-hydroxyglutarate dehydrogenase: 110024641.
- 3'-AMP <=> Adenosine. 3'-AMP + H2O <=> Adenosine + Orthophosphate (R01562, EC 3.1.3.6). Catalysed by 5'/3'-nucleotidase: 110023382, 110028737.
- 3'-UMP <=> Uridine. 3'-UMP + H2O <=> Uridine + Orthophosphate (R01877, EC 3.1.3.6). Catalysed by 5'/3'-nucleotidase: 110023382, 110028737.
- Cyanate <=> Carbamate. Cyanate + H+ + HCO3- <=> CO2 + Carbamate (R03546, EC 4.2.1.104). Catalysed by cyanate lyase: 110027714.
- Carbamate <=> Carbamoyl phosphate. ATP + Carbamate <=> ADP + Carbamoyl phosphate (R01395, EC 6.3.5.5). Catalysed by carbamoyl-phosphate synthase large subunit: 110023676; carbamoyl-phosphate synthase small subunit: 110030431.
- L-Selenocysteine <=> L-Alanine + Hydrogen selenide. L-Selenocysteine + Reduced acceptor <=> Hydrogen selenide + L-Alanine + Acceptor (R03599, EC 4.4.1.16). Catalysed by cysteine desulfurase / selenocysteine lyase: 110036653.
- (9Z,11E)-(13S)-13-Hydroperoxyoctadeca-9,11-dienoic acid <=> Linoleate. Linoleate + Oxygen <=> (9Z,11E)-(13S)-13-Hydroperoxyoctadeca-9,11-dienoic acid (R03626, EC 1.13.11.12). Catalysed by lipoxygenase: 110022556, 110029159, 110033226.
- Linoleate <=> Phosphatidylcholine. Phosphatidylcholine + H2O <=> 1-Acyl-sn-glycero-3-phosphocholine + Linoleate (R07064, EC 3.1.1.4). Catalysed by secretory phospholipase A2: 110027503; TAG lipase / steryl ester hydrolase / phospholipase A2 / LPA acyltransferase: 110021682, 110028397.
- Glutaminyl-tRNA <=> L-Glutamine. ATP + L-Glutamine + tRNA(Gln) <=> AMP + Diphosphate + Glutaminyl-tRNA (R03652, EC 6.1.1.18). Catalysed by glutaminyl-tRNA synthetase: 110019260.
- Aminoacetone <=> Methylglyoxal. Aminoacetone + H2O + Oxygen <=> Methylglyoxal + Ammonia + Hydrogen peroxide (R02529, EC 1.4.3.21). Catalysed by primary-amine oxidase: 110021265, 110025500, 110027977, 110035221, 110036307.
- Phylloquinone <=> Phylloquinol. Phylloquinone + NADH + H+ <=> Phylloquinol + NAD+ (R03816, EC 1.6.5.2). Catalysed by NAD(P)H dehydrogenase (quinone): 110020489, 110020490, 110022758, 110030885, 110032502, 110032513, 110032817, 110034486, 110034988.
- Tryparedoxin <=> Tryparedoxin disulfide. 2'-Deoxyribonucleoside diphosphate + Tryparedoxin disulfide + H2O <=> Ribonucleoside diphosphate + Tryparedoxin (R08363, EC 1.17.4.1). Catalysed by ribonucleoside-diphosphate reductase subunit M1: 110026919, 110027962; ribonucleoside-diphosphate reductase subunit M2: 110018822, 110025170.
- Protein lysine <=> Protein N6-methyl-L-lysine. Protein lysine + S-Adenosyl-L-methionine <=> Protein N6-methyl-L-lysine + S-Adenosyl-L-homocysteine (R03875, EC 2.1.1.354, 2.1.1.355, 2.1.1.356, 2.1.1.357, 2.1.1.368, 2.1.1.369, 2.1.1.60). Catalysed by [histone H3]-lysine9 N-trimethyltransferase EHMT: 110022007, 110038667, 110039425; [histone H3]-lysine4/36 N-trimethyltransferase SMYD: 110029940; [histone H3]-lysine27 N-trimethyltransferase EZH2: 110031838; [histone H3]-lysine36 N-dimethyltransferase SETMAR: 110034752; calmodulin-lysine N-methyltransferase: 110033311; [histone H3]-lysine4 N-trimethyltransferase ATXR3: 110032823; [histone H3]-lysine9 N-dimethyltransferase: 110024649, 110027660; [histone H3]-lysine27 N-methyltransferase: 110025867.
- Protein N6-methyl-L-lysine <=> Protein N6,N6-dimethyl-L-lysine. S-Adenosyl-L-methionine + Protein N6-methyl-L-lysine <=> S-Adenosyl-L-homocysteine + Protein N6,N6-dimethyl-L-lysine (R04866, EC 2.1.1.354, 2.1.1.355, 2.1.1.356, 2.1.1.357, 2.1.1.368, 2.1.1.60). Catalysed by [histone H3]-lysine9 N-trimethyltransferase EHMT: 110022007, 110038667, 110039425; [histone H3]-lysine4/36 N-trimethyltransferase SMYD: 110029940; [histone H3]-lysine27 N-trimethyltransferase EZH2: 110031838; [histone H3]-lysine36 N-dimethyltransferase SETMAR: 110034752; calmodulin-lysine N-methyltransferase: 110033311; [histone H3]-lysine4 N-trimethyltransferase ATXR3: 110032823; [histone H3]-lysine9 N-dimethyltransferase: 110024649, 110027660.
- Protein N6,N6-dimethyl-L-lysine <=> Protein N6,N6,N6-trimethyl-L-lysine. S-Adenosyl-L-methionine + Protein N6,N6-dimethyl-L-lysine <=> S-Adenosyl-L-homocysteine + Protein N6,N6,N6-trimethyl-L-lysine (R04867, EC 2.1.1.354, 2.1.1.355, 2.1.1.356, 2.1.1.60). Catalysed by [histone H3]-lysine9 N-trimethyltransferase EHMT: 110022007, 110038667, 110039425; [histone H3]-lysine4/36 N-trimethyltransferase SMYD: 110029940; [histone H3]-lysine27 N-trimethyltransferase EZH2: 110031838; calmodulin-lysine N-methyltransferase: 110033311; [histone H3]-lysine4 N-trimethyltransferase ATXR3: 110032823.
- Glutaminyl-tRNA <=> L-Glutamyl-tRNA(Gln). Glutaminyl-tRNA + L-Glutamate + Orthophosphate + ADP <=> L-Glutamyl-tRNA(Gln) + L-Glutamine + ATP + H2O (R03905, EC 6.3.5.7). Catalysed by aspartyl-tRNA(Asn)/glutamyl-tRNA(Gln) amidotransferase subunit A: 110026590; aspartyl-tRNA(Asn)/glutamyl-tRNA(Gln) amidotransferase subunit B: 110021113; aspartyl-tRNA(Asn)/glutamyl-tRNA(Gln) amidotransferase subunit C: 110022446.
- 1,4-beta-D-Xylan <=> UDP-D-xylose. UDP-D-xylose + 1,4-beta-D-Xylan <=> UDP + 1,4-beta-D-Xylan (R03928, EC 2.4.2.24). Catalysed by 1,4-beta-D-xylan synthase: 110037910.
- 3'-CMP <=> Cytidine. 3'-CMP + H2O <=> Cytidine + Orthophosphate (R02370, EC 3.1.3.6). Catalysed by 5'/3'-nucleotidase: 110023382, 110028737.
- 3-Hydroxyisovaleryl-CoA <=> 3-Methylcrotonyl-CoA. 3-Hydroxyisovaleryl-CoA <=> 3-Methylcrotonyl-CoA + H2O (R04137, EC 4.2.1.17). Catalysed by enoyl-CoA hydratase: 110019283.
- Globoside <=> alpha-D-Galactosyl-(1->4)-beta-D-galactosyl-(1->4)-beta-D-glucosyl-(1<->1)-ceramide. alpha-D-Galactosyl-(1->4)-beta-D-galactosyl-(1->4)-beta-D-glucosyl-(1<->1)-ceramide + N-Acetyl-D-galactosamine <=> Globoside + H2O (R04184, EC 3.2.1.52). Catalysed by hexosaminidase: 110020592, 110020744, 110025837, 110026156.
- alpha-D-Galactosyl-(1->4)-beta-D-galactosyl-(1->4)-beta-D-glucosyl-(1<->1)-ceramide <=> Lactosylceramide. alpha-D-Galactosyl-(1->4)-beta-D-galactosyl-(1->4)-beta-D-glucosyl-(1<->1)-ceramide + H2O <=> D-Galactose + Lactosylceramide (R03618, EC 3.2.1.22). Catalysed by alpha-galactosidase: 110017818, 110021241, 110021966.
- (2S,3S)-3-Hydroxy-2-methylbutanoyl-CoA <=> 2-Methylbut-2-enoyl-CoA. (2S,3S)-3-Hydroxy-2-methylbutanoyl-CoA <=> 2-Methylbut-2-enoyl-CoA + H2O (R04204, EC 4.2.1.17). Catalysed by enoyl-CoA hydratase: 110019283.
- 2-Methylbut-2-enoyl-CoA <=> (S)-2-Methylbutanoyl-CoA. (S)-2-Methylbutanoyl-CoA + Acceptor <=> 2-Methylbut-2-enoyl-CoA + Reduced acceptor (R03172, EC 1.3.8.7). Catalysed by acyl-CoA dehydrogenase: 110023661.
- 2-Aminoethylphosphonate <=> CMP-2-aminoethylphosphonate. CTP + 2-Aminoethylphosphonate <=> Diphosphate + CMP-2-aminoethylphosphonate (R04247, EC 2.7.7.14). Catalysed by ethanolamine-phosphate cytidylyltransferase: 110024914, 110034161.
- CMP-2-aminoethylphosphonate <=> Diacylglyceryl-2-aminoethylphosphonate. CMP-2-aminoethylphosphonate + 1,2-Diacyl-sn-glycerol <=> CMP + Diacylglyceryl-2-aminoethylphosphonate (R04920, EC 2.7.8.1). Catalysed by ethanolaminephosphotransferase: 110020411.
- O-1-Alk-1-enyl-2-acyl-sn-glycero-3-phosphoethanolamine <=> 1-Alkenyl-2-acylglycerol. O-1-Alk-1-enyl-2-acyl-sn-glycero-3-phosphoethanolamine + H2O <=> 1-Alkenyl-2-acylglycerol + Ethanolamine phosphate (R07381, EC 3.1.4.3). Catalysed by phospholipase C: 110025312, 110026499, 110028171, 110036802.
- O-1-Alk-1-enyl-2-acyl-sn-glycero-3-phosphoethanolamine <=> 1-Alkenyl-2-acylglycerol. O-1-Alk-1-enyl-2-acyl-sn-glycero-3-phosphoethanolamine + CMP <=> 1-Alkenyl-2-acylglycerol + CDP-ethanolamine (R07384, EC 2.7.8.1). Catalysed by ethanolaminephosphotransferase: 110020411.
- O-1-Alk-1-enyl-2-acyl-sn-glycero-3-phosphoethanolamine <=> 2-Acyl-1-(1-alkenyl)-sn-glycero-3-phosphate. O-1-Alk-1-enyl-2-acyl-sn-glycero-3-phosphoethanolamine + H2O <=> 2-Acyl-1-(1-alkenyl)-sn-glycero-3-phosphate + Ethanolamine (R07385, EC 3.1.4.4). Catalysed by phospholipase D1/2: 110019155, 110019210, 110024586, 110027456, 110028147, 110028388; phospholipase D3/4: 110025205.
- Phosphatidylinositol-3,4,5-trisphosphate <=> 1-Phosphatidyl-D-myo-inositol 4,5-bisphosphate. Phosphatidylinositol-3,4,5-trisphosphate + H2O <=> 1-Phosphatidyl-D-myo-inositol 4,5-bisphosphate + Orthophosphate (R04513, EC 3.1.3.67). Catalysed by phosphatidylinositol-3,4,5-trisphosphate 3-phosphatase and dual-specificity protein phosphatase PTEN: 110031476, 110033832.

Name of this pathway: Metabolic pathways - Phalaenopsis equestris
KEGG pathway peq01100
